Lactobacillus paraplantarum DSM 10667 (Tjmoutinho/Lactobacillus): Primary bile acid biosynthesis
Organism: Lactiplantibacillus paraplantarum DSM 10667
6 reactions and 4 genes.
The model file names no subsystems; reactions are grouped by the subsystem or pathway that their identifiers have in BiGG, VMH, KEGG or MetaCyc, so a group may be only a fragment of its pathway.

1. chenodeoxycholoyltaurine amidohydrolase, EC 3.5.1.24, 3.5.1.74
   H2O + Taurochenodeoxycholate ⇌ Taurine + Chenodiol  (cytosol)
   Genes: 1423789_._3_._peg_._127

2. Taurocholate amidohydrolase, EC 3.5.1.24
   H2O + Taurocholate ⇌ Taurine + Cholate  (cytosol)
   Genes: 1423789_._3_._peg_._127

3. Glycocholate amidohydrolase, EC 3.5.1.24
   H2O + Glycocholate ⇌ Glycine + Cholate  (cytosol)
   Genes: 1423789_._3_._peg_._127

4. Glycochenodeoxycholate amidohydrolase, EC 3.5.1.24
   H2O + Glycochenodeoxycholate ⇌ Glycine + Chenodiol  (cytosol)
   Genes: 1423789_._3_._peg_._127

5. 3alpha,7alpha,12alpha-trihydroxy-5beta-cholanoyl-CoA:propanoyl-CoA C-acyltransferase, EC 2.3.1.176
   Propionyl-CoA + Choloyl-CoA ⇌ CoA + 3alpha,7alpha,12alpha-Trihydroxy-5beta-24-oxocholestanoyl-CoA  (cytosol)
   Genes: 1423789_._3_._peg_._1205 or 1423789_._3_._peg_._1833 or 1423789_._3_._peg_._2084

6. Propanoyl-CoA:acetyl-CoA C-acyltransferase, EC 2.3.1.176
   Propionyl-CoA + Chenodeoxycholoyl-CoA ⇌ CoA + 3alpha,7alpha-Dihydroxy-5beta-24-oxocholestanoyl-CoA  (cytosol)
   Genes: 1423789_._3_._peg_._1205 or 1423789_._3_._peg_._1833 or 1423789_._3_._peg_._2084